# Vitamin B6 metabolism - Pseudomonas putida W619
KEGG pathway ppw00750
Organism: Pseudomonas putida W619 (Prokaryotes > Bacteria > other Gammaproteobacteria > Pseudomonas)
Projected from a reference pathway through KEGG orthologs, so not all of it need apply to this organism.
Class: Metabolism > Metabolism of cofactors and vitamins

[Pyridoxal phosphate biosynthesis, erythrose-4P => pyridoxal-P (module M00124, complete in this genome)]
1) D-Erythrose 4-phosphate <=> 4-Phospho-D-erythronate. D-Erythrose 4-phosphate + NAD+ + H2O <=> 4-Phospho-D-erythronate + NADH + H+ (R01825, EC 1.2.1.72). Catalysed by D-erythrose 4-phosphate dehydrogenase: PputW619_0502.
2) 4-Phospho-D-erythronate <=> 2-Oxo-3-hydroxy-4-phosphobutanoate. 4-Phospho-D-erythronate + NAD+ <=> 2-Oxo-3-hydroxy-4-phosphobutanoate + NADH + H+ (R04210, EC 1.1.1.290). Catalysed by erythronate-4-phosphate dehydrogenase: PputW619_1634.
3) 2-Oxo-3-hydroxy-4-phosphobutanoate <=> O-Phospho-4-hydroxy-L-threonine. O-Phospho-4-hydroxy-L-threonine + 2-Oxoglutarate <=> 2-Oxo-3-hydroxy-4-phosphobutanoate + L-Glutamate (R05085, EC 2.6.1.52). Catalysed by phosphoserine aminotransferase: PputW619_1375.
4) O-Phospho-4-hydroxy-L-threonine => 2-Amino-3-oxo-4-phosphonooxybutyrate. O-Phospho-4-hydroxy-L-threonine + NAD+ <=> 2-Amino-3-oxo-4-phosphonooxybutyrate + NADH + H+ (R05681, EC 1.1.1.262). Catalysed by 4-hydroxythreonine-4-phosphate dehydrogenase: PputW619_4800.
5) 2-Amino-3-oxo-4-phosphonooxybutyrate => 3-Amino-2-oxopropyl phosphate. 2-Amino-3-oxo-4-phosphonooxybutyrate <=> 3-Amino-2-oxopropyl phosphate + CO2 (R07406, EC 1.1.1.262). Catalysed by 4-hydroxythreonine-4-phosphate dehydrogenase: PputW619_4800.
6) 3-Amino-2-oxopropyl phosphate => Pyridoxine phosphate. 3-Amino-2-oxopropyl phosphate + 1-Deoxy-D-xylulose 5-phosphate <=> Pyridoxine phosphate + Orthophosphate + 2 H2O (R05838, EC 2.6.99.2). Catalysed by pyridoxine 5-phosphate synthase: PputW619_1076.
7) Pyridoxine phosphate => Pyridoxal phosphate. Pyridoxine phosphate + Oxygen <=> Hydrogen peroxide + Pyridoxal phosphate (R00278, EC 1.4.3.5). Catalysed by pyridoxamine 5'-phosphate oxidase: PputW619_1150.

[Further reactions]
* O-Phospho-4-hydroxy-L-threonine => 4-Hydroxy-L-threonine. O-Phospho-4-hydroxy-L-threonine + H2O <=> 4-Hydroxy-L-threonine + Orthophosphate (R05086, EC 4.2.3.1). Catalysed by threonine synthase: PputW619_4148.
* Pyridoxal => Pyridoxal phosphate. ATP + Pyridoxal <=> ADP + Pyridoxal phosphate (R00174, EC 2.7.1.35). Catalysed by pyridoxine kinase: PputW619_5135.
* Pyridoxine <=> Pyridoxal. Pyridoxine + Oxygen <=> Pyridoxal + Hydrogen peroxide (R01711, EC 1.4.3.5). Catalysed by pyridoxamine 5'-phosphate oxidase: PputW619_1150.
* Pyridoxine => Pyridoxine phosphate. ATP + Pyridoxine <=> ADP + Pyridoxine phosphate (R01909, EC 2.7.1.35). Catalysed by pyridoxine kinase: PputW619_5135.
* Pyridoxamine phosphate => Pyridoxal phosphate. Pyridoxamine phosphate + H2O + Oxygen <=> Pyridoxal phosphate + Ammonia + Hydrogen peroxide (R00277, EC 1.4.3.5). Catalysed by pyridoxamine 5'-phosphate oxidase: PputW619_1150.
* Pyridoxamine <=> Pyridoxal. Pyridoxamine + H2O + Oxygen <=> Pyridoxal + Ammonia + Hydrogen peroxide (R01710, EC 1.4.3.5). Catalysed by pyridoxamine 5'-phosphate oxidase: PputW619_1150.
* Pyridoxamine => Pyridoxamine phosphate. ATP + Pyridoxamine <=> ADP + Pyridoxamine phosphate (R02493, EC 2.7.1.35). Catalysed by pyridoxine kinase: PputW619_5135.

[Modules complete in this genome]
* Pyridoxal phosphate biosynthesis, erythrose-4P => pyridoxal-P (M00124)
